EMBL GEMs Helicobacter fennelliae MRY12 0050: Cofactor and Prosthetic Group Biosynthesis
Organism: Helicobacter fennelliae MRY12 0050
78 reactions and 60 genes.
The model file names no subsystems; reactions are grouped by the subsystem or pathway that their identifiers have in BiGG, VMH, KEGG or MetaCyc, so a group may be only a fragment of its pathway.

reaction | equation | compartment | EC | gene rule | PMID
4-aminobenzoate synthase | 4-amino-4-deoxychorismate -> 4-Aminobenzoate + H+ + Pyruvate | cytosol | 4.1.3.38 | WP_081714866.1 | -
1-deoxy-D-xylulose 5-phosphate synthase | Glyceraldehyde 3-phosphate + H+ + Pyruvate -> CO2 + 1-deoxy-D-xylulose 5-phosphate | cytosol | 2.2.1.7 | WP_023948844.1 | -
1-deoxy-D-xylulose reductoisomerase | 1-deoxy-D-xylulose 5-phosphate + H+ + Nicotinamide adenine dinucleotide phosphate - reduced -> 2-C-methyl-D-erythritol 4-phosphate + Nicotinamide adenine dinucleotide phosphate | cytosol | 1.1.1.267 | WP_023948953.1 | -
2-C-methyl-D-erythritol 4-phosphate cytidylyltransferase | 2-C-methyl-D-erythritol 4-phosphate + CTP + H+ -> 4-(cytidine 5'-diphospho)-2-C-methyl-D-erythritol + Diphosphate | cytosol | 2.7.7.60 | WP_023949146.1 | -
4-(cytidine 5'-diphospho)-2-C-methyl-D-erythritol kinase | 4-(cytidine 5'-diphospho)-2-C-methyl-D-erythritol + ATP -> 2-phospho-4-(cytidine 5'-diphospho)-2-C-methyl-D-erythritol + ADP + H+ | cytosol | 2.7.1.148 | WP_023946513.1 | -
2-C-methyl-D-erythritol 2,4-cyclodiphosphate synthase | 2-phospho-4-(cytidine 5'-diphospho)-2-C-methyl-D-erythritol -> 2-C-methyl-D-erythritol 2,4-cyclodiphosphate + CMP | cytosol | 4.6.1.12 | WP_023949146.1 | -
Thiazole phosphate synthesis | ATP + L-Cysteine + 1-deoxy-D-xylulose 5-phosphate + L-Tyrosine -> 4-Methyl-5-(2-phosphoethyl)-thiazole + L-Alanine + AMP + CO2 + H+ + H2O + Diphosphate + 4-Hydroxy-benzyl alcohol | cytosol | - | WP_023949549.1 or WP_081714940.1 | -
Thiamine-phosphate diphosphorylase | 2-Methyl-4-amino-5-hydroxymethylpyrimidine diphosphate + 4-Methyl-5-(2-phosphoethyl)-thiazole + H+ -> Diphosphate + Thiamin monophosphate | cytosol | 2.5.1.3 | WP_023947439.1 or WP_023949314.1 or WP_023949544.1 | -
Thiamine-phosphate kinase | ATP + Thiamin monophosphate -> ADP + Thiamine diphosphate | cytosol | 2.7.4.16 | WP_023949551.1 | -
Thiazole phosphate synthesis | ATP + Dehydroglycine + 1-deoxy-D-xylulose 5-phosphate + H+ + IscS with bound sulfur + Nicotinamide adenine dinucleotide phosphate - reduced -> 4-Methyl-5-(2-phosphoethyl)-thiazole + AMP + CO2 + 2 H2O + IscS sulfur acceptor protein + Nicotinamide adenine dinucleotide phosphate + Diphosphate | cytosol | - | - | -
ISC Cysteine desulfuration | L-Cysteine + IscS sulfur acceptor protein -> L-Alanine + IscS with bound sulfur | cytosol | - | WP_023947683.1 | -
ISC [2Fe-2S] regeneration | [2Fe-1S] desulfurated iron-sulfur cluster + IscS with bound sulfur + IscU scaffold protein -> 4 H+ + IscS sulfur acceptor protein + IscU with bound [2Fe-2S] cluster | cytosol | - | WP_023947679.1 and WP_023947683.1 | -
ISC [2Fe-2S] Transfer | 4 H+ + IscU with bound [2Fe-2S] cluster -> [2Fe-2S] iron-sulfur cluster + IscU scaffold protein | cytosol | - | WP_023947679.1 and WP_023947683.1 | -
Biotin synthase | [2Fe-2S] iron-sulfur cluster + S-Adenosyl-L-methionine + Dethiobiotin -> [2Fe-1S] desulfurated iron-sulfur cluster + Biotin + 5'-Deoxyadenosine + H+ + L-Methionine | cytosol | - | WP_051404680.1 | -
Biotin synthase | Dethiobiotin + 2 Sulfur <-> Biotin + Hydrogen sulfide | cytosol | 2.8.1.6 | - | -
5'-deoxyadenosine nuclosidase | 5'-Deoxyadenosine + H2O -> 5'-deoxyribose + Adenine | cytosol | - | - | -
5-amino-6-(5-phosphoribosylamino)uracil reductase | 5-Amino-6-(5'-phosphoribosylamino)uracil + H+ + Nicotinamide adenine dinucleotide phosphate - reduced -> 5-Amino-6-(5'-phosphoribitylamino)uracil + Nicotinamide adenine dinucleotide phosphate | cytosol | 1.1.1.193 | WP_023947613.1 | -
Pyrimidine phosphatase | 5-Amino-6-(5'-phosphoribitylamino)uracil + H2O -> 4-(1-D-Ribitylamino)-5-aminouracil + Phosphate | cytosol | 3.1.3.- | - | -
Riboflavin synthase | 4-(1-D-Ribitylamino)-5-aminouracil + 3,4-dihydroxy-2-butanone 4-phosphate -> 6,7-Dimethyl-8-(1-D-ribityl)lumazine + 2 H2O + Phosphate | cytosol | 2.5.1.78 | WP_023946627.1 and WP_023948916.1 | -
Riboflavin synthase | 2 6,7-Dimethyl-8-(1-D-ribityl)lumazine -> 4-(1-D-Ribitylamino)-5-aminouracil + Riboflavin | cytosol | 2.5.1.9 | WP_023946627.1 and WP_023948916.1 | -
Riboflavin kinase | ATP + Riboflavin -> ADP + FMN + H+ | cytosol | 2.7.1.26 | WP_023949403.1 | -
FMN adenylyltransferase | ATP + FMN + H+ -> Flavin adenine dinucleotide oxidized + Diphosphate | cytosol | 2.7.7.2 | WP_023949403.1 | -
Aspartate 1-decarboxylase | L-Aspartate + H+ -> Beta-Alanine + CO2 | cytosol | 4.1.1.15 | WP_023949834.1 | -
Pantothenate synthase | Beta-Alanine + ATP + (R)-Pantoate -> AMP + H+ + (R)-Pantothenate + Diphosphate | cytosol | 6.3.2.1 | WP_023947205.1 | -
Pantothenate kinase | ATP + (R)-Pantothenate -> D-4'-Phosphopantothenate + ADP + H+ | cytosol | 2.7.1.33 | WP_023948866.1 | -
Phosphopantothenate-cysteine ligase | D-4'-Phosphopantothenate + CTP + L-Cysteine -> N-((R)-4-Phosphopantothenoyl)-L-cysteine + CMP + H+ + Diphosphate | cytosol | 6.3.2.5 | WP_023949754.1 | -
Phosphopantothenoylcysteine decarboxylase | N-((R)-4-Phosphopantothenoyl)-L-cysteine + H+ -> CO2 + Pantetheine 4'-phosphate | cytosol | 4.1.1.36 | WP_023949754.1 | -
Pantetheine-phosphate adenylyltransferase | ATP + H+ + Pantetheine 4'-phosphate -> Dephospho-CoA + Diphosphate | cytosol | 2.7.7.3 | WP_023949522.1 | -
Dephospho-CoA kinase | ATP + Dephospho-CoA -> ADP + Coenzyme A + H+ | cytosol | 2.7.1.24 | WP_023949870.1 | -
L-aspartate oxidase | L-Aspartate + Fumarate -> H+ + Iminoaspartate + Succinate | cytosol | 1.5.99 | - | -
Quinolinate synthase | Dihydroxyacetone phosphate + Iminoaspartate -> 2 H2O + Phosphate + Quinolinate | cytosol | 2.5.1.72 | WP_023949555.1 | -
Nicotinate-nucleotide diphosphorylase (carboxylating) | 2 H+ + 5-Phospho-alpha-D-ribose 1-diphosphate + Quinolinate -> CO2 + Nicotinate D-ribonucleotide + Diphosphate | cytosol | 2.4.2.19 | WP_023949553.1 | -
Biotin synthase (ala-L producing) | L-Cysteine + Dethiobiotin -> L-Alanine + Biotin + 2 H+ | cytosol | - | WP_051404680.1 | -
Biotin synthase | S-Adenosyl-L-methionine + Dethiobiotin + Sulfur -> Biotin + 5'-Deoxyadenosine + H+ + L-Methionine | cytosol | 2.8.1.6 | WP_051404680.1 | -
3,4-Dihydroxy-2-butanone-4-phosphate synthase | D-Ribulose 5-phosphate -> 3,4-dihydroxy-2-butanone 4-phosphate + Formate + H+ | cytosol | 4.1.99.12 | WP_023947980.1 | -
Dihydrofolate synthase | ATP + Dihydropteroate + L-Glutamate -> ADP + 7,8-Dihydrofolate + H+ + Phosphate | cytosol | 6.3.2.17 | WP_023946581.1 | -
Dihydrofolate reductase | 7,8-Dihydrofolate + H+ + Nicotinamide adenine dinucleotide phosphate - reduced <-> Nicotinamide adenine dinucleotide phosphate + 5,6,7,8-Tetrahydrofolate | cytosol | 1.5.1.3 | - | -
1-hydroxy-2-methyl-2-(E)-butenyl 4-diphosphate reductase (dmpp) | H+ + 1-hydroxy-2-methyl-2-(E)-butenyl 4-diphosphate + Nicotinamide adenine dinucleotide - reduced -> Dimethylallyl diphosphate + H2O + Nicotinamide adenine dinucleotide | cytosol | 1.17.1.2 | WP_023948416.1 or WP_023948417.1 | -
Dimethylallyltranstransferase | Dimethylallyl diphosphate + Isopentenyl diphosphate -> Geranyl diphosphate + Diphosphate | cytosol | 2.5.1.1 | WP_081714936.1 | -
Geranyltranstransferase | Geranyl diphosphate + Isopentenyl diphosphate -> Farnesyl diphosphate + Diphosphate | cytosol | 2.5.1.10 | WP_081714936.1 | -
Octaprenyl pyrophosphate synthase | Farnesyl diphosphate + 5 Isopentenyl diphosphate -> All-trans-Octaprenyl diphosphate + 5 Diphosphate | cytosol | 2.5.1.90 | WP_023949343.1 | -
1,4-dihydroxy-2-naphthoate octaprenyltransferase | 1,4-Dihydroxy-2-naphthoate + H+ + All-trans-Octaprenyl diphosphate -> 2-Demethylmenaquinol 8 + CO2 + Diphosphate | cytosol | 2.5.1.74 | - | -
Hydroxybenzoate octaprenyltransferase | 4-Hydroxybenzoate + All-trans-Octaprenyl diphosphate -> 3-Octaprenyl-4-hydroxybenzoate + Diphosphate | cytosol | 2.5.1.39 | WP_023949562.1 | -
Octaprenyl-hydroxybenzoate decarboxylase | 3-Octaprenyl-4-hydroxybenzoate + H+ -> 2-Octaprenylphenol + CO2 | cytosol | 4.1.1.98 | WP_034549626.1 | -
2-Octaprenylphenol hydroxylase | 2-Octaprenylphenol + 0.5 O2 -> 2-Octaprenyl-6-hydroxyphenol | cytosol | - | - | -
Undecaprenyl diphosphate synthase | Farnesyl diphosphate + 8 Isopentenyl diphosphate -> 8 Diphosphate + Undecaprenyl diphosphate | cytosol | 2.5.1, 2.5.1.31, 2.5.1. | WP_023947014.1 | -
GDP diphosphokinase | ATP + GDP -> AMP + H+ + Guanosine 3',5'-bis(diphosphate) | cytosol | 2.7.6.5 | WP_023949382.1 | -
Guanosine-3',5'-bis(diphosphate) 3'-diphosphatase | H2O + Guanosine 3',5'-bis(diphosphate) -> GDP + Diphosphate | cytosol | 3.1.7.2 | - | -
Glutathione oxidoreductase | Oxidized glutathione + H+ + Nicotinamide adenine dinucleotide phosphate - reduced <-> 2 Reduced glutathione + Nicotinamide adenine dinucleotide phosphate | cytosol | 1.8.1.7 | - | -
GTP cyclohydrolase I | GTP + H2O -> 2-Amino-4-hydroxy-6-(erythro-1,2,3-trihydroxypropyl)dihydropteridine triphosphate + Formate + H+ | cytosol | 3.5.4.16 | WP_023948733.1 | -
Dihydroneopterin triphosphate pyrophosphatase | 2-Amino-4-hydroxy-6-(erythro-1,2,3-trihydroxypropyl)dihydropteridine triphosphate + H2O -> Dihydroneopterin monophosphate + H+ + Diphosphate | cytosol | 3.6.1.67 | WP_023946089.1 or WP_023947427.1 or WP_023948361.1 or WP_023949696.1 | -
Dihydroneopterin monophosphate dephosphorylase | Dihydroneopterin monophosphate + H2O -> Dihydroneopterin + Phosphate | cytosol | 3.6.1.- | WP_023946089.1 or WP_023947427.1 or WP_023948361.1 or WP_023949696.1 | -
GTP diphosphokinase | ATP + GTP -> AMP + Guanosine 3'-diphosphate 5'-triphosphate + H+ | cytosol | 2.7.6.5 | WP_023949382.1 | -
Guanosine 3'-diphosphate 5'-triphosphate 3'-diphosphatase | Guanosine 3'-diphosphate 5'-triphosphate + H2O -> GTP + Diphosphate | cytosol | 3.1.7.2 | - | -
Hydroxymethylpyrimidine kinase (ATP) | 4-Amino-5-hydroxymethyl-2-methylpyrimidine + ATP -> 4-Amino-2-methyl-5-phosphomethylpyrimidine + ADP + H+ | cytosol | 2.7.1.49 | WP_023949314.1 | -
Phosphomethylpyrimidine kinase | 4-Amino-2-methyl-5-phosphomethylpyrimidine + ATP -> 2-Methyl-4-amino-5-hydroxymethylpyrimidine diphosphate + ADP | cytosol | 2.7.4.7 | WP_023949314.1 | -
1-hydroxy-2-methyl-2-(E)-butenyl 4-diphosphate reductase (ipdp) | H+ + 1-hydroxy-2-methyl-2-(E)-butenyl 4-diphosphate + Nicotinamide adenine dinucleotide - reduced -> H2O + Isopentenyl diphosphate + Nicotinamide adenine dinucleotide | cytosol | 1.17.1.2 | WP_023948416.1 or WP_023948417.1 | -
3-methyl-2-oxobutanoate hydroxymethyltransferase | 3-Methyl-2-oxobutanoate + H2O + 5,10-Methylenetetrahydrofolate -> 2-Dehydropantoate + 5,6,7,8-Tetrahydrofolate | cytosol | 2.1.2.11 | WP_023949446.1 | -
2-dehydropantoate 2-reductase | 2-Dehydropantoate + H+ + Nicotinamide adenine dinucleotide phosphate - reduced -> Nicotinamide adenine dinucleotide phosphate + (R)-Pantoate | cytosol | 1.1.1.169 | - | -
NAD diphosphatase | H2O + Nicotinamide adenine dinucleotide -> AMP + 2 H+ + NMN | cytosol | 3.6.1.9 | WP_023948563.1 | -
Nicotinamide-nucleotide adenylyltransferase | ATP + H+ + NMN -> Nicotinamide adenine dinucleotide + Diphosphate | cytosol | 2.7.7.18 | WP_023946460.1 | -
NAD kinase | ATP + Nicotinamide adenine dinucleotide -> ADP + H+ + Nicotinamide adenine dinucleotide phosphate | cytosol | 2.7.1.23 | WP_023947703.1 | -
NAD synthase (nh3) | ATP + Deamino-NAD+ + Ammonium -> AMP + H+ + Nicotinamide adenine dinucleotide + Diphosphate | cytosol | 6.3.1.5 | WP_023948951.1 | -
Pyridoxine kinase | ATP + Pyridoxine -> ADP + H+ + Pyridoxine 5'-phosphate | cytosol | 2.7.1.35 | - | -
Pyridoxine 5'-phosphate oxidase | O2 + Pyridoxine 5'-phosphate -> Hydrogen peroxide + Pyridoxal 5'-phosphate | cytosol | 1.4.3.5 | WP_023946569.1 | -
D-alanine transaminase | D-Alanine + Pyridoxal 5'-phosphate -> Pyridoxamine 5'-phosphate + Pyruvate | cytosol | - | - | -
Pyridoxamine 5'-phosphate oxidase | H2O + O2 + Pyridoxamine 5'-phosphate -> Hydrogen peroxide + Ammonium + Pyridoxal 5'-phosphate | cytosol | 1.4.3.5 | WP_023946569.1 | -
Tyrosine lyase | S-Adenosyl-L-methionine + Nicotinamide adenine dinucleotide phosphate - reduced + L-Tyrosine -> P-Cresol + 5'-Deoxyadenosine + Dehydroglycine + H+ + L-Methionine + Nicotinamide adenine dinucleotide phosphate | cytosol | 4.1.99.19 | WP_081714940.1 | -
Coproporphyrinogen oxidase (O2 required) | Coproporphyrinogen III + 2 H+ + O2 -> 2 CO2 + 2 H2O + Protoporphyrinogen IX | cytosol | 1.3.3.3 | WP_023949059.1 and WP_023949065.1 | -
Protoporphyrinogen oxidase (aerobic) | 1.5 O2 + Protoporphyrinogen IX -> 3 H2O + Protoporphyrin | cytosol | 1.3.3.4 | WP_023947874.1 or WP_081714870.1 | -
Ferrochelatase | Fe2+ + Protoporphyrin -> 2 H+ + Protoheme | cytosol | 4.99.1.1 | WP_051404673.1 | -
Glutamate-1-semialdehyde aminotransferase | L-Glutamate 1-semialdehyde <-> 5-Amino-4-oxopentanoate | cytosol | 5.4.3.8 | WP_023948894.1 | -
Porphobilinogen synthase | 2 5-Amino-4-oxopentanoate -> H+ + 2 H2O + Porphobilinogen | cytosol | 4.2.1.24 | WP_023945940.1 | -
Hydroxymethylbilane synthase | H2O + 4 Porphobilinogen -> Hydroxymethylbilane + 4 Ammonium | cytosol | 4.3.1.8 | WP_023949339.1 | -
Uroporphyrinogen-III synthase | Hydroxymethylbilane -> H2O + Uroporphyrinogen III | cytosol | 4.2.1.75 | WP_023948965.1 | -
Uroporphyrinogen decarboxylase (uroporphyrinogen III) | 4 H+ + Uroporphyrinogen III -> 4 CO2 + Coproporphyrinogen III | cytosol | 4.1.1.37 | WP_023947417.1 | -
Glutamyl-tRNA reductase | L-Glutamyl-tRNA(Glu) + H+ + Nicotinamide adenine dinucleotide phosphate - reduced -> L-Glutamate 1-semialdehyde + Nicotinamide adenine dinucleotide phosphate + TRNA (Glu) | cytosol | 1.2.1.70 | WP_023949342.1 | -
Glutamyl-tRNA synthetase | ATP + L-Glutamate + TRNA (Glu) -> AMP + L-Glutamyl-tRNA(Glu) + Diphosphate | cytosol | 6.1.1.24 | WP_023947135.1 and WP_023948229.1 | -

Genes: WP_081714866.1, WP_023947613.1, WP_023949834.1, WP_051404680.1, WP_023946513.1, WP_023949059.1, WP_023949065.1, WP_023947980.1, WP_023946581.1, WP_081714936.1, WP_023948416.1, WP_023948417.1, WP_023946089.1, WP_023947427.1, WP_023948361.1, WP_023949696.1, WP_023949870.1, WP_023948953.1, WP_023948844.1, WP_051404673.1, WP_023949403.1, WP_023948894.1, WP_023949382.1, WP_023949342.1, WP_023947135.1, WP_023948229.1, WP_023948733.1, WP_023949562.1, WP_023949339.1, WP_023949314.1, WP_023947679.1, WP_023947683.1, WP_023949146.1, WP_023949446.1, WP_023948563.1, WP_023947703.1, WP_023948951.1, WP_023946460.1, WP_023949553.1, WP_023949343.1, WP_034549626.1, WP_023947205.1, WP_023946569.1, WP_023948866.1, WP_023945940.1, WP_023949754.1, WP_023947874.1, WP_081714870.1, WP_023949522.1, WP_023949555.1, WP_023946627.1, WP_023948916.1, WP_023949549.1, WP_081714940.1, WP_023949551.1, WP_023947439.1, WP_023949544.1, WP_023947014.1, WP_023948965.1, WP_023947417.1